AGORA2 Klebsiella pneumoniae VAKPC254: Fatty acid oxidation
Organism: Klebsiella pneumoniae VAKPC254
20 reactions and 35 genes.
Reactions are grouped by the subsystem they have in other AGORA2 strains.

1. acetyl-CoA C-acyltransferase (butanoyl-CoA) (r) (ACACT2r), EC 2.3.1.16
   Acetyl-CoA + Butanoyl-CoA <-> 3-Oxohexanoyl-CoA + CoA  (cytoplasm)
   Genes: HK37_RS18315 or WP_004151639.1 or HK37_RS05730 or HK37_RS07460 or HK37_RS14630 or HK37_RS26515 or WP_004152058.1 or HK37_RS05110 or WP_004151578.1 or HK37_RS26515 or WP_004151182.1 or HK37_RS07460 or HK37_RS05730 or WP_002913358.1 or WP_004151558.1 or HK37_RS18315 or WP_002916052.1 or HK37_RS14630

2. acetyl-CoA C-acyltransferase (hexanoyl-CoA) (r) (ACACT3r), EC 2.3.1.16
   Acetyl-CoA + Hexanoyl-CoA (n-C6:0CoA) <-> 3-Oxooctanoyl-CoA + CoA  (cytoplasm)
   Genes: HK37_RS18315 or WP_004151639.1 or HK37_RS05730 or HK37_RS26515 or HK37_RS14630 or HK37_RS07460

3. acetyl-CoA C-acyltransferase (octanoyl-CoA) (r) (ACACT4r), EC 2.3.1.16
   Acetyl-CoA + Octanoyl-CoA (n-C8:0CoA) <-> 3-Oxodecanoyl-CoA + CoA  (cytoplasm)
   Genes: HK37_RS05730 or HK37_RS26515 or HK37_RS14630 or HK37_RS07460 or HK37_RS18315 or WP_004151639.1

4. acetyl-CoA C-acyltransferase (decanoyl-CoA) (r) (ACACT5r), EC 2.3.1.16
   Acetyl-CoA + Decanoyl-CoA (n-C10:0CoA) <-> 3-Oxododecanoyl-CoA + CoA  (cytoplasm)
   Genes: HK37_RS05730 or HK37_RS26515 or HK37_RS14630 or HK37_RS07460 or HK37_RS18315 or WP_004151639.1

5. acetyl-CoA C-acyltransferase (dodecanoyl-CoA) (r) (ACACT6r), EC 2.3.1.16
   Acetyl-CoA + Dodecanoyl-CoA (n-C12:0CoA) <-> 3-Oxotetradecanoyl-CoA + CoA  (cytoplasm)
   Genes: HK37_RS05730 or HK37_RS26515 or HK37_RS14630 or HK37_RS07460 or HK37_RS18315 or WP_004151639.1

6. acetyl-CoA C-acyltransferase (tetradecanoyl-CoA) (r) (ACACT7r), EC 2.3.1.16
   Acetyl-CoA + Tetradecanoyl-CoA (n-C14:0CoA) <-> 3-oxopalmitoyl-CoA(4-) + CoA  (cytoplasm)
   Genes: HK37_RS07460 or HK37_RS14630 or HK37_RS26515 or HK37_RS05730 or WP_004151639.1 or HK37_RS18315

7. O-Acylcarnitine acylhydrolase (ACAH)
   H2O + O-Acylcarnitine <-> R total + L-Carnitine + H+  (cytoplasm)
   Genes: HK37_RS19360 or WP_002895166.1 or WP_002886900.1

8. Acylcoa Hydrolase, Cis, Cis-11, 14-Eicosadienoyl Coenzyme A (CE4843HYDc)
   cis,cis-11,14-eicosadienoyl-CoA + H2O -> CoA + Cis,Cis-11,14-Eicosadienoic Acid + H+  (cytoplasm)
   Genes: WP_004151123.1 or HK37_RS21250 or HK37_RS17260 or WP_009652884.1

9. (13Z,16Z)-Docosadi-13,16-enoyl-CoA hydrolase (DCOAH)
   (13Z,16Z)-Docosadi-13,16-enoyl-CoA + H2O <-> CoA + 13,16-Docosadienoic acid + 2 H+  (cytoplasm)
   Genes: WP_004151123.1 or HK37_RS21250 or WP_009652884.1 or HK37_RS17260

10. fatty-acyl-ACP hydrolase (FA80ACPHi), EC 3.1.2.21
   H2O + Octanoyl-ACP (n-C8:0ACP) -> acyl carrier protein + H+ + octanoate (n-C8:0)  (cytoplasm)
   Genes: WP_009652884.1 or HK37_RS17260 or WP_004151123.1 or HK37_RS21250

11. Acetyl Coenzyme A Acp Transacylase (ACOATA), EC 2.3.1.38
   acyl carrier protein + Acetyl-CoA <-> Acetyl-ACP + CoA  (cytoplasm)
   Genes: (HK37_RS22215 or HK37_RS18905) and HK37_RS18925

12. fatty-acyl-ACP hydrolase (FAACPH)
   Decanoyl-ACP (n-C10:0ACP) + H2O <-> acyl carrier protein + caprate + H+  (cytoplasm)
   Genes: WP_009652884.1 or HK37_RS17260 or WP_004151123.1 or HK37_RS21250

13. Malonyl Coenzyme A-Acp Transacylase (MCOATA), EC 2.3.1.85
   acyl carrier protein + Malonyl-CoA <-> CoA + Malonyl-[acyl-carrier protein]  (cytoplasm)
   Genes: HK37_RS18920 or HK37_RS13035 or WP_002899289.1

14. (3S)-3-Hydroxyacyl-CoA:NAD+ oxidoreductase (HACLCOAOR)
   (S)-3-Hydroxyacyl-CoA + NAD+ <-> 3-Oxoacyl-CoA + H+ + NADH  (cytoplasm)
   Genes: HK37_RS18320 or HK37_RS14625 or HK37_RS26520 or WP_071526697.1

15. (S)-3-Hydroxybutanoyl-CoA:NADP+ oxidoreductase (HBCOAOR)
   3-Hydroxybutanoyl-CoA + NADP+ <-> Acetoacetyl-CoA + 2 H+ + NADPH  (cytoplasm)
   Genes: WP_004151181.1 or HK37_RS18320

16. Palmitoyl Coenzyme A Hydrolase (HMR_0366), EC 3.1.2.2
   clupanodonyl CoA + H2O -> clupanodonic acid + CoA + H+  (cytoplasm)
   Genes: WP_004151123.1 or HK37_RS21250 or WP_009652884.1 or HK37_RS17260

17. Palmitoyl Coenzyme A Hydrolase (HMR_0382), EC 3.1.2.2
   11Z,14Z,17Z-Eicosatrienoyl Coenzyme A + H2O -> 11,14,17-Eicosatrienoic acid + CoA + H+  (cytoplasm)
   Genes: HK37_RS17260 or WP_009652884.1 or WP_004151123.1 or HK37_RS21250

18. Palmitoyl Coenzyme A Hydrolase (HMR_0414), EC 3.1.2.2
   adrenyl coenzyme A + H2O -> adrenic acid + CoA + H+  (cytoplasm)
   Genes: WP_004151123.1 or HK37_RS21250 or WP_009652884.1 or HK37_RS17260

19. (9S,10S)-10-hydroxy-9-(phosphonooxy)octadecanoate phosphohydrolase (HPODPH)
   H2O + (9S,10S)-10-Hydroxy-9-(phosphonooxy)octadecanoate <-> (9S,10S)-9,10-Dihydroxyoctadecanoate + H+ + phosphate  (cytoplasm)
   Genes: WP_004151656.1

20. Palmitoyl-CoA:retinol O-acyltransferase (PCOAAT)
   O2 + Palmitoyl-CoA (n-C16:0CoA) + All-trans-Retinol -> Retinyl Palmitate + CoA + H2O  (cytoplasm)
   Genes: WP_002913722.1 or HK37_RS14450 or WP_002913196.1